AGORA2 Helicobacter pylori GAMchJs106B: Pyrimidine synthesis
Organism: Helicobacter pylori GAMchJs106B
10 reactions and 11 genes.
Reactions are grouped by the subsystem they have in other AGORA2 strains.

1. Carbamoyl-Phosphate Synthase (Glutamine-Hydrolysing) (CBPS), EC 6.3.5.5
   2 ATP + L-glutamine + Water + Bicarbonate -> 2 ADP + Carbamoyl phosphate + L-glutamate + 2 proton + hydrogenphosphate  (cytoplasm)
   Genes: 1159059.3.150_4.peg or 1159059.3.380_1.peg
   Rhea 18636; KEGG R00575; MetaNetX MNXR96485

2. aspartate carbamoyltransferase (ASPCT), EC 2.1.3.2
   L-aspartate + Carbamoyl phosphate -> N-Carbamoyl-L-aspartate + proton + hydrogenphosphate  (cytoplasm)
   Genes: 1159059.3.534_5.peg
   Rhea 20016; KEGG R01397; MetaNetX MNXR96080

3. Dihydroorotase (DHORTS), EC 3.5.2.3
   (S)-dihydroorotate + Water <-> N-Carbamoyl-L-aspartate + proton  (cytoplasm)
   Genes: 1159059.3.252_6.peg
   Rhea 24299; KEGG R01993; MetaNetX MNXR97428

4. CTP Synthase (Glutamine) (CTPS2), EC 6.3.4.2
   ATP + L-glutamine + Water + UTP -> ADP + CTP + L-glutamate + 2 proton + hydrogenphosphate  (cytoplasm)
   Genes: 1159059.3.554_19.peg
   Rhea 26429; KEGG R00573; MetaNetX MNXR96945

5. dihydoorotic acid dehydrogenase (quinone8) (DHORD2), EC 1.3.5.2
   (S)-dihydroorotate + Ubiquinone-8 -> Orotate + Ubiquinol-8  (cytoplasm)
   Genes: 1159059.3.460_7.peg
   MetaNetX MNXR68704

6. Orotidine-5-phosphate pyrophosphate phosphoribosyltransferase (OROTPT), EC 2.4.2.10
   Orotate + 5-Phospho-alpha-D-ribose 1-diphosphate -> Orotidine 5-phosphate + Diphosphate  (cytoplasm)
   Genes: 1159059.3.1477_13.peg
   MetaNetX MNXR69599

7. Orotidine-5-Phosphate Decarboxylase (OMPDC), EC 4.1.1.23
   proton + Orotidine 5-phosphate -> Carbon dioxide + UMP  (cytoplasm)
   Genes: 1159059.3.1063_14.peg
   Rhea 11599; KEGG R00965; MetaNetX MNXR102190

8. dihydroorotic acid (menaquinone-8) (DHORD5), EC 1.3.5.2
   (S)-dihydroorotate + Menaquinone 8 -> Menaquinol 8 + Orotate  (cytoplasm)
   Genes: 1159059.3.460_7.peg
   MetaNetX MNXR26702

9. Uridine Kinase (ATP:Uridine) (URIK1), EC 2.7.1.213, 2.7.1.48
   ATP + Uridine -> ADP + proton + UMP  (cytoplasm)
   KEGG R00964; MetaNetX MNXR105162

10. yUMP synthetase (YUMPS), EC 4.2.1.70
   alpha-D-Ribose 5-phosphate + uracil <-> Water + Pseudouridine 5-phosphate  (cytoplasm)
   Genes: (unknown gene and HMPREF1431_RS04520) or (unknown gene and HMPREF1431_RS07640 and HMPREF1431_RS06575 and unknown genes
   MetaNetX MNXR70083

Genes: 1159059.3.534_5.peg, 1159059.3.150_4.peg, 1159059.3.380_1.peg, 1159059.3.554_19.peg, 1159059.3.460_7.peg, 1159059.3.252_6.peg, 1159059.3.1063_14.peg, 1159059.3.1477_13.peg, HMPREF1431_RS04520, HMPREF1431_RS07640, HMPREF1431_RS06575